L_lactis_NZ9000 (DriesClose/Validation-PaRMMoSaHN): sucrose degradation IV (sucrose phosphorylase)
Organism: an organism or community that the file does not name
12 reactions and 3 genes.

- ATP + D-Fructose → H+ + ADP + D-fructose-6-phosphate in the cytosol. ATP:D-fructose 6-phosphotransferase (EC 2.7.1.4), encoded by KDHFCO_05280.
- D-glucose-6-phosphate ⇌ D-fructose-6-phosphate in the cytosol. D-glucose-6-phosphate aldose-ketose-isomerase (EC 5.3.1.9), encoded by KDHFCO_12730.
- beta-D-Glucose 6-phosphate ⇌ D-fructose-6-phosphate in the cytosol. beta-D-Glucose 6-phosphate ketol-isomerase (EC 5.3.1.9), encoded by KDHFCO_12730.
- Glucose-1-phosphate ⇌ D-glucose-6-phosphate in the cytosol. alpha-D-Glucose 1-phosphate 1,6-phosphomutase (EC 5.4.2.2, 2.7.5.1), no gene assigned.
- D-glucose-6-phosphate ⇌ beta-D-Glucose 6-phosphate in the cytosol. alpha-D-Glucose 6-phosphate ketol-isomerase (EC 5.3.1.9), encoded by KDHFCO_12730.
- Glucose-1-phosphate ⇌ beta-D-Glucose 6-phosphate in the cytosol. alpha-D-glucose 1,6-phosphomutase (EC 5.4.2.2, 2.7.5.1), no gene assigned.
- Ribose 1-phosphate ⇌ ribose-5-phosphate in the cytosol. D-Ribose 1,5-phosphomutase (EC 5.4.2.7, 2.7.5.6), encoded by KDHFCO_08300.
- alpha-D-Hexose 1-phosphate ⇌ alpha-D-Hexose 6-phosphate in the cytosol. alpha-D-Hexose 1-phosphate 1,6-phosphomutase (EC 5.4.2.2, 2.7.5.1), no gene assigned.
- ATP + D-Fructose → H+ + ADP + 6-O-phosphonato-beta-D-fructofuranose in the cytosol. ATP:D-fructose 6-phosphotransferase (EC 2.7.1.4), encoded by KDHFCO_05280.
- 6-O-phosphonato-alpha-D-glucopyranose ⇌ 6-O-phosphonato-beta-D-fructofuranose in the cytosol. alpha-D-Glucose 6-phosphate ketol-isomerase (EC 5.3.1.9), encoded by KDHFCO_12730.
- Ribose 1-phosphate ⇌ alpha-D-Ribose 5-phosphate in the cytosol. D-Ribose 1,5-phosphomutase (EC 5.4.2.7, 2.7.5.6), encoded by KDHFCO_08300.
- ATP + FRUCTOSE → H+ + ADP + 6-O-phosphonato-beta-D-fructofuranose in the cytosol. ATP:D-fructose 6-phosphotransferase (EC 2.7.1.4), encoded by KDHFCO_05280.